Nicotinate and nicotinamide metabolism in Klebsiella oxytoca (strain ATCC 8724 / DSM 4798 / JCM 20051 / NBRC 3318 / NRRL B-199 / KCTC 1686)
Subsystem of Path2Models BMID000000141743, a genome-scale metabolic model of Klebsiella oxytoca (strain ATCC 8724 / DSM 4798 / JCM 20051 / NBRC 3318 / NRRL B-199 / KCTC 1686). It holds 29 reactions and 40 genes.
The model assigns no subsystems; reactions are grouped by the KEGG pathway of their KEGG reaction, so a group may be only a fragment of its pathway. Arrows are two-way because the pipeline did not curate directions.

reaction | equation | compartment | EC | gene rule | PMID
L-aspartate:oxygen oxidoreductase | H(+) + hydrogen peroxide + Iminoaspartate <=> dioxygen + L-aspartate(1-) | intracellular | 1.4.3.16 | KOX_27585 or MetaCyc_GH6O_5586_MONOMER | -
L-aspartate:NADP+ oxidoreductase (deaminating) | H(+) + H(+) + Iminoaspartate + NADPH <=> L-aspartate(1-) + NADP(+) | intracellular | 1.4.1.21 | KOX_27585 | -
L-aspartate:NAD+ oxidoreductase (deaminating) | H(+) + H(+) + NADH(2-) + Iminoaspartate <=> L-aspartate(1-) + NAD(+) | intracellular | 1.4.1.21 | KOX_27585 | -
deamido-NAD+:ammonia ligase (AMP-forming) | H(+) + diphosphate(3-) + AMP + NAD(+) <=> NH4(+) + ATP + deamido-NAD(2-) | intracellular | 6.3.1.5, 6.3.5.1 | KOX_18185 or MetaCyc_GH6O_3701_MONOMER | -
Deamino-NAD+ nucleotidohydrolase | H2O + deamido-NAD(2-) <=> 2 H(+) + AMP + nicotinate beta-D-ribonucleotide | intracellular | 3.6.1.22, 3.6.1.9 | KOX_07975 | -
Nicotinate-nucleotide:pyrophosphate phosphoribosyltransferase (carboxylating) | 2 H(+) + 5-phosphoribosyl diphosphate + quinolinate(2-) <=> diphosphate(3-) + CO(2) + nicotinate beta-D-ribonucleotide | intracellular | 2.4.2.19 | KOX_11010 or MetaCyc_GH6O_2245_MONOMER | -
Nicotinate D-ribonucleotide phosphohydrolase | nicotinate beta-D-ribonucleotide + H2O <=> beta-D-ribosylnicotinate + phosphate | intracellular | 3.1.3.5 | KOX_01045 or KOX_09525 or KOX_09680 or KOX_10270 or KOX_13075 or KOX_26410 | -
Nicotinate D-ribonucleoside:orthophosphate ribosyltransferase | H(+) + nicotinate + alpha-D-ribose 1-phosphate(2-) <=> beta-D-ribosylnicotinate + phosphate | intracellular | 2.4.2.1 | KOX_10320 | -
ATP:nicotinamide-nucleotide adenylyltransferase | H(+) + nicotinate beta-D-ribonucleotide + ATP <=> diphosphate(3-) + deamido-NAD(2-) | intracellular | 2.7.7.1, 2.7.7.18 | KOX_14250 or MetaCyc_GH6O_2900_MONOMER | -
Deamido-NAD+:L-glutamine amido-ligase (AMP-forming) | H2O + ATP + deamido-NAD(2-) + L-glutamine zwitterion <=> H(+) + diphosphate(3-) + AMP + NAD(+) + L-glutamate | intracellular | 6.3.1.5, 6.3.5.1 | KOX_18185 or MetaCyc_GH6O_3701_MONOMER | -
NAD+ phosphohydrolase | H2O + NAD(+) <=> 2 H(+) + AMP + beta-nicotinamide D-ribonucleotide | intracellular | 3.6.1.22, 3.6.1.9, 6.5.1.2 | KOX_07975 or MetaCyc_GH6O_1624_MONOMER | -
ATP:nicotinamide-nucleotide adenylyltransferase | H(+) + ATP + beta-nicotinamide D-ribonucleotide <=> diphosphate(3-) + NAD(+) | intracellular | 2.7.7.1, 2.7.7.18 | KOX_14250 or MetaCyc_GH6O_2112_MONOMER | -
ATP:NAD+ 2'-phosphotransferase | H(+) + NADP(+) + ADP <=> ATP + NAD(+) | intracellular | 2.7.1.23 | KOX_00110 or KOX_07395 or KOX_21820 or KOX_21825 or MetaCyc_GH6O_26_MONOMER | -
NADPH:NAD+ oxidoreductase | NADPH + NAD(+) <=> NADH(2-) + NADP(+) | intracellular | 1.6.1.1, 1.6.1.2 | KOX_07395 or KOX_21820 or KOX_21825 or KOX_00110 or MetaCyc_GH6O_4426_MONOMER or MetaCyc_GH6O_4427_MONOMER or MetaCyc_GH6O_1490_MONOMER | -
6-hydroxy-3-succinoylpyridine hydrolase | 2 H(+) + 2 NADH(2-) + dioxygen + 4-(6-hydroxypyridin-3-yl)-4-oxobutanoate <=> 4-oxobutanoate + H2O + 2 NAD(+) + pyridine-2,5-diol | intracellular | 1.14.13.163, 3.7.1.- | - | -
2,5-dihydroxypyridine:oxygen 5,6-oxidoreductase | H(+) + N-formylmaleamate <=> dioxygen + pyridine-2,5-diol | intracellular | 1.13.11.9 | - | -
NADP+ 2'-phosphohydrolase | H2O + NADP(+) <=> NAD(+) + phosphate | intracellular | 3.1.3.- | - | -
NAD nucleosidase, mitochondrial | H2O + NAD(+) <=> H(+) + nicotinamide + ADP-D-ribose | intracellular | 3.2.2.5, 3.2.2.6, 3.5.1.- | - | -
Nicotinamide amidohydrolase | H2O + nicotinamide <=> NH4(+) + nicotinate | intracellular | 3.5.1.19 | KOX_18050 or MetaCyc_GH6O_2794_MONOMER or MetaCyc_GH6O_3419_MONOMER or MetaCyc_GH6O_3674_MONOMER or MetaCyc_GH6O_4166_MONOMER | -
Nicotinate D-ribonucleotide:diphosphate phosphoribosyltransferase | H(+) + nicotinate + 5-phosphoribosyl diphosphate <=> diphosphate(3-) + nicotinate beta-D-ribonucleotide | intracellular | 2.4.2.11 | KOX_16110 or MetaCyc_GH6O_909_MONOMER or MetaCyc_GH6O_3282_MONOMER | -
Nicotinamide-D-ribonucleotide amidohydrolase | H2O + beta-nicotinamide D-ribonucleotide <=> NH4(+) + nicotinate beta-D-ribonucleotide | intracellular | 3.5.1.42 | MetaCyc_GH6O_118_MONOMER | -
maleamate amidohydrolase | H2O + maleamate <=> maleate(2-) + NH4(+) | intracellular | 3.5.1.107 | - | -
Maleate cis-trans-isomerase | fumarate(2-) <=> maleate(2-) | intracellular | 5.2.1.1 | - | -
N-Ribosylnicotinamide:orthophosphate ribosyltransferase | H(+) + nicotinamide + alpha-D-ribose 1-phosphate(2-) <=> beta-nicotinamide D-riboside + phosphate | intracellular | 2.4.2.1 | KOX_10320 | -
Nicotinamide ribonucleotide phosphohydrolase | H2O + beta-nicotinamide D-ribonucleotide <=> beta-nicotinamide D-riboside + phosphate | intracellular | 3.1.3.5 | KOX_01045 or KOX_09525 or KOX_09680 or KOX_10270 or KOX_13075 or KOX_26410 or MetaCyc_GH6O_1941_MONOMER or MetaCyc_GH6O_2664_MONOMER or MetaCyc_GH6O_5347_MONOMER | -
ATP:N-ribosylnicotinamide 5'-phosphotransferase | H(+) + beta-nicotinamide D-ribonucleotide + ADP <=> beta-nicotinamide D-riboside + ATP | intracellular | 2.7.1.22 | MetaCyc_GH6O_2112_MONOMER | -
Nicotinamide D-ribonucleotide phosphoribohydrolase | H2O + beta-nicotinamide D-ribonucleotide <=> H(+) + nicotinamide + D-ribose 5-phosphate | intracellular | 3.2.2.14 | - | -
glycerone phosphate:iminosuccinate alkyltransferase (cyclizing) | Iminoaspartate + glycerone phosphate <=> 2 H2O + quinolinate(2-) + phosphate | intracellular | 2.5.1.72 | KOX_14740 or MetaCyc_GH6O_3010_MONOMER | -
N-formylmaleamic acid amidohydrolase | H2O + N-formylmaleamate <=> H(+) + formate + maleamate | intracellular | 3.5.1.106 | - | -

Genes: KOX_07975, KOX_27585, MetaCyc_GH6O_5586_MONOMER, KOX_14740, MetaCyc_GH6O_3010_MONOMER, KOX_11010, MetaCyc_GH6O_2245_MONOMER, KOX_01045, KOX_09525, KOX_09680, KOX_10270, KOX_13075, KOX_26410, KOX_10320, KOX_14250, MetaCyc_GH6O_2900_MONOMER, KOX_18185, MetaCyc_GH6O_3701_MONOMER, KOX_16110, MetaCyc_GH6O_909_MONOMER, MetaCyc_GH6O_3282_MONOMER, KOX_18050, MetaCyc_GH6O_2794_MONOMER, MetaCyc_GH6O_3419_MONOMER, MetaCyc_GH6O_3674_MONOMER, MetaCyc_GH6O_4166_MONOMER, MetaCyc_GH6O_1624_MONOMER, MetaCyc_GH6O_2112_MONOMER, MetaCyc_GH6O_1941_MONOMER, MetaCyc_GH6O_2664_MONOMER, MetaCyc_GH6O_5347_MONOMER, KOX_00110, KOX_07395, KOX_21820, KOX_21825, MetaCyc_GH6O_26_MONOMER, MetaCyc_GH6O_4426_MONOMER, MetaCyc_GH6O_4427_MONOMER, MetaCyc_GH6O_1490_MONOMER, MetaCyc_GH6O_118_MONOMER